cob(II)yrinate a,c-diamide biosynthesis I (early cobalt insertion) in an organism or community that the file does not name
Subsystem of GCA_000024265.1 (dienerlab/2026_strain_course), a genome-scale metabolic model of an organism or community that the file does not name. It holds 3 reactions and 1 gene.

1. S-Adenosyl-L-methionine:uroporphyrin-III C-methyltransferase (rxn02287_c0), EC 2.1.1.107
   2 S-Adenosyl-L-methionine + UroporphyrinogenIII <=> H+ + 2 S-Adenosyl-homocysteine + Precorrin 2  (cytosol)
   Genes: CP001726_1_2064

2. S-adenosyl-L-methionine:uroporphyrinogen-III C-methyltransferase (rxn05005_c0), EC 2.1.1.107
   S-Adenosyl-L-methionine + UroporphyrinogenIII <=> H+ + S-Adenosyl-homocysteine + Precorrin 1  (cytosol)
   Genes: CP001726_1_2064

3. S-adenosyl-L-methionine:precorrin-1 C-methyltransferase (rxn05006_c0), EC 2.1.1.107
   S-Adenosyl-L-methionine + Precorrin 1 <=> S-Adenosyl-homocysteine + Precorrin 2  (cytosol)
   Genes: CP001726_1_2064